panLactobacillus_crispatus (korem-lab/pymgpipe): Methane metabolism
Organism: an organism or community that the file does not name
3 reactions.

1. 6-phospho-3-hexuloisomerase (6P3HXI)
   D-arabino-6-Phospho-hex-3-ulose <-> D-Fructose 6-phosphate  (cytosol)

2. alpha,beta-Dihydroxyethyl-TPP:formaldehyde glycolaldehydetransferase (FALDGAT)
   alpha,beta-Dihydroxyethyl-ThDP + formaldehyde <-> glycerone + proton + Thiamine diphosphate  (cytosol)

3. D-Xylulose-5-phosphate:formaldehyde glycolaldehydetransferase (X5PGAT)
   formaldehyde + D-xylulose 5-phosphate(2-) <-> glycerone + Glyceraldehyde 3-phosphate  (cytosol)